One subsystem of AGORA2 Streptococcus mitis SK1080, a genome-scale metabolic model of Streptococcus mitis SK1080, version 2.01: 54 reactions and 38 genes.

1. R07384
   CMP + 2 H+ + Plasmenylethanolamine <-> 1-Alkenyl-2-acylglycerol + CDP-ethanolamine(1-)  (cytosol)
   Genes: HMPREF9957_RS08755 or WP_000470842.1
   MetaNetX MNXR17268

2. CDP-glycerol polyglycerophosphate glycerophosphotransferase
   N-Acetyl-beta-D-mannosaminyl-1,4-N-acetyl-D- glucosaminyldiphosphoundecaprenol + 45 CDPglycerol <-> 45 CMP + 45 H+ + Prenol-45n teichoic acid  (cytosol)
   MetaNetX MNXR28650

3. D-alanine-polyphosphoribitol ligase
   45 D-alanine + 45 ATP + Prenol-45n teichoic acid -> 45 AMP + 45 H2O + 45 Diphosphate + Prenol-45n teichoic acid-alanine substituted  (cytosol)
   Genes: HMPREF9957_RS11525 and (dltC or HMPREF9957_RS11530) and HMPREF9957_RS11540 and HMPREF9957_RS11535
   MetaNetX MNXR28649

4. Teichoic acid D-alanine substituted export
   Peptidoglycan polymer (n-1 subunits) + Prenol-45n teichoic acid-alanine substituted <-> glycerol teichoic acid (n=45), linked, D-ala substituted + Undecaprenyl phosphate  (cytosol)
   MetaNetX MNXR28654

5. UDP-N-acetylglucosamine:undecaprenylphosphate N-acetylglucosamine -1-phosphate transferase, EC 2.7.8.33
   UDP-N-acetyl-alpha-D-glucosamine(2-) + Undecaprenyl phosphate -> UMP + Undecaprenyl diphospho N-acetyl-glucosamine  (cytosol)
   MetaNetX MNXR81467

6. Minor teichoic acid synthesis (n=30)
   H2O + 30 UDP-N-acetyl-D-galactosamine(2-) + 30 UDPglucose <-> minor teichoic acid (acetylgalactosamine glucose phosphate, n=30) + 30 UDP + 30 UMP  (cytosol)
   MetaNetX MNXR84311

7. phospho-N-acetylmuramoyl-pentapeptide-transferase (gamma-glutamate), EC 2.7.8.13
   UDP-N-acetylmuramoyl-L-alanyl-gamma-D-glutamyl-L-lysyl-D-alanyl-D-alanine + Undecaprenyl phosphate -> Undecaprenyl-diphospho-N-acetylmuramoyl-L-alanyl-gamma-D-glutamyl-L-lysyl-D-alanyl-D-alanine + UMP  (cytosol)
   Genes: WP_000470842.1 or HMPREF9957_RS08755
   MetaNetX MNXR55822

8. UDP-N-acetylglucosamine-N-acetylmuramyl-(pentapeptide)pyrophosphoryl-undecaprenol N-acetylglucosamine transferase, EC 2.4.1.227
   Undecaprenyl-diphospho-N-acetylmuramoyl-L-alanyl-gamma-D-glutamyl-L-lysyl-D-alanyl-D-alanine + UDP-N-acetyl-alpha-D-glucosamine(2-) -> H+ + Undecaprenyl-diphospho-N-acetylmuramoyl-(N-acetylglucosamine)-L-alanyl-gamma-D-glutamyl-L-lysyl-D-alanyl-D-alanine + UDP  (cytosol)
   Genes: HMPREF9957_RS10230 or WP_000724822.1
   MetaNetX MNXR55984

9. glutamine synthetase (uaaGgla), EC 6.3.1.2
   ATP + Ammonium + Undecaprenyl-diphospho-N-acetylmuramoyl-(N-acetylglucosamine)-L-alanyl-gamma-D-glutamyl-L-lysyl-D-alanyl-D-alanine -> ADP + H+ + phosphate + Undecaprenyl-diphospho-N-acetylmuramoyl-(N-acetylglucosamine)-L-alanyl-D-isoglutaminyl-L-lysyl-D-alanyl-D-alanine  (cytosol)
   Genes: HMPREF9957_RS06215
   MetaNetX MNXR83020

10. phospho-N-acetylmuramoyl-pentapeptide-transferase (meso-2,6-diaminopimelate), EC 2.7.8.13
   Undecaprenyl phosphate + UDP-N-acetylmuramoyl-L-alanyl-D-glutamyl-meso-2,6-diaminopimeloyl-D-alanyl-D-alanine -> Undecaprenyl-diphospho-N-acetylmuramoyl-L-alanyl-D-glutamyl-meso-2,6-diaminopimeloyl-D-alanyl-D-alanine + UMP  (cytosol)
   Genes: HMPREF9957_RS08755 or WP_000470842.1
   MetaNetX MNXR4101

11. UDP-N-acetylglucosamine-N-acetylmuramyl-(pentapeptide)pyrophosphoryl-undecaprenol N-acetylglucosamine transferase, EC 2.4.1.227
   UDP-N-acetyl-alpha-D-glucosamine(2-) + Undecaprenyl-diphospho-N-acetylmuramoyl-L-alanyl-D-glutamyl-meso-2,6-diaminopimeloyl-D-alanyl-D-alanine -> H+ + Undecaprenyl-diphospho-N-acetylmuramoyl-(N-acetylglucosamine)-L-ala-D-glu-meso-2,6-diaminopimeloyl-D-ala-D-ala + UDP  (cytosol)
   Genes: HMPREF9957_RS10230 or WP_000724822.1
   MetaNetX MNXR55985

12. glutamine synthetase (uaagmda), EC 6.3.1.2
   ATP + Ammonium + Undecaprenyl-diphospho-N-acetylmuramoyl-(N-acetylglucosamine)-L-ala-D-glu-meso-2,6-diaminopimeloyl-D-ala-D-ala -> ADP + H+ + phosphate + Undecaprenyl-diphospho-N-acetylmuramoyl-(N-acetylglucosamine)-L-alanyl-D-glutaminyl-meso-2,6-diaminopimeloyl-D-alanyl-D-alanine  (cytosol)
   Genes: HMPREF9957_RS06215
   MetaNetX MNXR83021

13. Peptidoglycan subunit synthesis
   Peptidoglycan polymer (n-1 subunits) + H+ + Undecaprenyl-diphospho-N-acetylmuramoyl-(N-acetylglucosamine)-L-ala-D-glu-meso-2,6-diaminopimeloyl-D-ala-D-ala -> Peptidoglycan polymer (n subunits) + CO2 + Undecaprenyl diphosphate  (cytosol)
   Genes: HMPREF9957_RS11445 or HMPREF9957_RS08120 or HMPREF9957_RS08800
   MetaNetX MNXR67415

14. undecaprenyl-diphosphatase, EC 3.6.1.27
   H2O + Undecaprenyl diphosphate -> H+ + phosphate + Undecaprenyl phosphate  (cytosol)
   Genes: HMPREF9957_RS04655 or WP_000280767.1
   MetaNetX MNXR55989

15. Teichoic acid glucose substituted export
   Peptidoglycan polymer (n-1 subunits) + Prenol-45n teichoic acid-glucose substituted <-> glycerol teichoic acid (n=45), linked, glucose substituted + Undecaprenyl phosphate  (cytosol)
   MetaNetX MNXR28653

16. Teichoic acid unsubstituted export
   Peptidoglycan polymer (n-1 subunits) + Prenol-45n teichoic acid <-> glycerol teichoic acid (n=45), linked, unsubstituted + Undecaprenyl phosphate  (cytosol)
   MetaNetX MNXR28652

17. Polyglycerol-phosphate alpha-glucosyltransferase
   Prenol-45n teichoic acid + 45 UDPglucose <-> 45 H+ + Prenol-45n teichoic acid-glucose substituted + 45 UDP  (cytosol)
   MetaNetX MNXR80491

18. Ethanolamine ammonia-lyase, EC 4.3.1.7
   Ethanolamine -> Acetaldehyde + Ammonium  (cytosol)
   Genes: WP_000610736.1 or HMPREF9957_RS06825 or HMPREF9957_RS03465 or HMPREF9957_RS03620 or HMPREF9957_RS0102550 or HMPREF9957_RS03450
   Rhea 15316; KEGG R00749; MetaNetX MNXR97968

19. glucosamine-1-phosphate N-acetyltransferase, EC 2.3.1.157
   Acetyl-CoA + D-Glucosamine 1-phosphate -> N-Acetyl-D-glucosamine 1-phosphate + CoA + H+  (cytosol)
   Genes: 1008453.3.1540_5_4.peg
   MetaNetX MNXR2417

20. glutamine synthetase (uaaAgld), EC 6.3.1.2
   ATP + Ammonium + Undecaprenyl-diphospho-N-acetylmuramoyl-(N-acetylglucosamine)-L-alanyl-D-glutamyl-L-lysyl-D-alanyl-D-alanine -> ADP + H+ + phosphate + Undecaprenyl-diphospho-N-acetylmuramoyl-(N-acetylglucosamine)-L-alanyl-D-glutaminyl-L-lysyl-D-alanyl-D-alanine  (cytosol)
   Genes: HMPREF9957_RS06215
   MetaNetX MNXR83019

21. Hexadecanoyl(palmitoyl)-glycerol-3-phosphate O-acyltransferase
   Glycerol 3-phosphate + fa6coa,Iso-C16:0 CoA Isohexadecanoyl-CoA <-> 1-hexadecanoyl-sn-glycerol 3-phosphate + CoA  (cytosol)
   Genes: WP_004242180.1 or (HMPREF9957_RS03500 and HMPREF9957_RS05015)
   MetaNetX MNXR80496

22. isoheptadecanoyl-UDP-glucosyltransferase (monoglucosyl)
   1,2-Diisoheptadecanoyl-sn-glycerol + UDPglucose <-> H+ + Monoglucosyl-1,2 diisoheptadecanoylglycerol + UDP  (cytosol)
   MetaNetX MNXR80528

23. isoheptadecanoyl-UDP-glucosyltransferase (diglucosyl)
   Monoglucosyl-1,2 diisoheptadecanoylglycerol + UDPglucose <-> Diglucosyl-1,2 diisoheptadecanoylglycerol + H+ + UDP  (cytosol)
   MetaNetX MNXR80519

24. isoheptadecanoyl-lipoteichoic acid synthesis (n=24), linked, unsubstituted, EC 2.7.8.12
   24 CDPglycerol + Diglucosyl-1,2 diisoheptadecanoylglycerol <-> 24 CMP + 24 H+ + Isoheptadecanoyllipoteichoic acid (n=24), linked, unsubstituted  (cytosol)
   MetaNetX MNXR28749

25. Isoheptadecanoyl-lipoteichoic acid synthesis n=24 linked glucose substituted
   Isoheptadecanoyllipoteichoic acid (n=24), linked, unsubstituted + 24 UDPglucose <-> 24 H+ + Isoheptadecanoyllipoteichoic acid (n=24), linked, glucose substituted + 24 UDP  (cytosol)
   MetaNetX MNXR80537

26. Isoheptadecanoyl-lipoteichoic acid synthesis n=24 unlinked D-alanine substituted
   24 D-alanine + 24 ATP + Isoheptadecanoyllipoteichoic acid (n=24), linked, unsubstituted -> 24 AMP + 24 H2O + Isoheptadecanoyllipoteichoic acid (n=24), linked, D-alanine substituted + 24 Diphosphate  (cytosol)
   Genes: HMPREF9957_RS11525
   MetaNetX MNXR28776

27. isoheptadecanoyl-lipoteichoic acid synthesis (n=24), linked, N-acetylglucosamine substituted, EC 2.7.8.-
   Isoheptadecanoyllipoteichoic acid (n=24), linked, unsubstituted + 24 UDP-N-acetyl-alpha-D-glucosamine(2-) <-> 24 H+ + Isoheptadecanoyllipoteichoic acid (n=24), linked, N-acetyl-D-glucosamine + 24 UDP  (cytosol)
   MetaNetX MNXR67457

28. phosphoglucosamine mutase, EC 5.4.2.10
   D-Glucosamine 1-phosphate <-> D-Glucosamine 6-phosphate  (cytosol)
   Genes: 1008453.3.1349_3.peg
   MetaNetX MNXR4183

29. Stearoyl-glycerol-3-phosphate O-acyltransferase
   Glycerol 3-phosphate + Stearoyl-CoA (n-C18:0CoA) -> 1-octadecanoyl-sn-glycerol 3-phosphate + CoA  (cytosol)
   Genes: WP_004242180.1 or (HMPREF9957_RS03500 and HMPREF9957_RS05015)
   MetaNetX MNXR92341

30. Stearoyl-UDP-glucosyltransferase monoglucosyl
   1,2-Diacyl-sn-glycerol (dioctadecanoyl, n-C18:0) + UDPglucose -> H+ + Monoglucosyl-1,2 distearoylglycerol + UDP  (cytosol)
   MetaNetX MNXR94335

31. Stearoyl-UDP-glucosyltransferase diglucosyl
   Monoglucosyl-1,2 distearoylglycerol + UDPglucose -> Diglucosyl-1,2 distearoylglycerol + H+ + UDP  (cytosol)
   MetaNetX MNXR80518

32. stearoyl-lipoteichoic acid synthesis (n=24), linked, unsubstituted, EC 2.7.8.12
   24 CDPglycerol + Diglucosyl-1,2 distearoylglycerol <-> 24 CMP + 24 H+ + Stearoyllipoteichoic acid (n=24), linked, unsubstituted  (cytosol)
   MetaNetX MNXR28748

33. Stearoyl-lipoteichoic acsd synthesis n=24 linked glucose substituted
   Stearoyllipoteichoic acid (n=24), linked, unsubstituted + 24 UDPglucose <-> 24 H+ + Stearoyllipoteichoic acid (n=24), linked, glucose substituted + 24 UDP  (cytosol)
   MetaNetX MNXR80536

34. Stearoyl-lipoteichoic acid synthesis n=24 unlinked D-alanine substituted
   24 D-alanine + 24 ATP + Stearoyllipoteichoic acid (n=24), linked, unsubstituted -> 24 AMP + 24 H2O + 24 Diphosphate + Stearoyllipoteichoic acid (n=24), linked, D-alanine substituted  (cytosol)
   Genes: HMPREF9957_RS11525
   MetaNetX MNXR28775

35. stearoyl-lipoteichoic acid synthesis (n=24), linked, N-acetylglucosamine substituted, EC 2.7.8.-
   Stearoyllipoteichoic acid (n=24), linked, unsubstituted + 24 UDP-N-acetyl-alpha-D-glucosamine(2-) <-> 24 H+ + Stearoyllipoteichoic acid (n=24), linked, N-acetyl-D-glucosamine + 24 UDP  (cytosol)
   MetaNetX MNXR67456

36. Tetradecanoyl-CoA(myristoyl)-glycerol-3-phosphate O-acyltransferase
   Glycerol 3-phosphate + Tetradecanoyl-CoA (n-C14:0CoA) <-> 1-tetradecanoyl-sn-glycerol 3-phosphate + CoA  (cytosol)
   Genes: WP_004242180.1 or (HMPREF9957_RS03500 and HMPREF9957_RS05015)
   MetaNetX MNXR28660

37. anteisoheptadecanoyl-lipoteichoic acid synthesis (n=24), linked, unsubstituted, EC 2.7.8.12
   24 CDPglycerol + Diglucosyl-1,2 dianteisoheptadecanoylglycerol <-> Anteisoheptadecanoyllipoteichoic acid (n=24), linked, unsubstituted + 24 CMP + 24 H+  (cytosol)
   MetaNetX MNXR28750

38. Anteisoheptadecanoyl-lipoteichoic acid synthesis n=24 linked glucose substituted
   Anteisoheptadecanoyllipoteichoic acid (n=24), linked, unsubstituted + 24 UDPglucose <-> Anteisoheptadecanoyllipoteichoic acid (n=24), linked, glucose substituted + 24 H+ + 24 UDP  (cytosol)
   MetaNetX MNXR80538

39. Anteisoheptadecanoyl-lipoteichoic acid synthesis n=24 unlinked D-alanine substituted
   Anteisoheptadecanoyllipoteichoic acid (n=24), linked, unsubstituted + 24 D-alanine + 24 ATP -> Anteisoheptadecanoyllipoteichoic acid (n=24), linked, D-alanine substituted + 24 AMP + 24 H2O + 24 Diphosphate  (cytosol)
   Genes: HMPREF9957_RS11525
   MetaNetX MNXR28777

40. anteisoheptadecanoyl-lipoteichoic acid synthesis (n=24), linked, N-acetylglucosamine substituted, EC 2.7.8.-
   Anteisoheptadecanoyllipoteichoic acid (n=24), linked, unsubstituted + 24 UDP-N-acetyl-alpha-D-glucosamine(2-) <-> Anteisoheptadecanoyllipoteichoic acid (n=24), linked, N-acetyl-D-glucosamine + 24 H+ + 24 UDP  (cytosol)
   MetaNetX MNXR67458

41. Myristoyl-lipoteichoic acid synthesis n=24 unlinked D-alanine substituted
   24 D-alanine + 24 ATP + Myristoyllipoteichoic acid (n=24), linked, unsubstituted -> 24 AMP + 24 H2O + Myristoyllipoteichoic acid (n=24), linked, D-alanine substituted + 24 Diphosphate  (cytosol)
   Genes: HMPREF9957_RS11525
   MetaNetX MNXR94336

42. Palmitoyl-lipoteichoic acid synthesis n=24 unlinked D-alanine substituted
   24 D-alanine + 24 ATP + Palmitoyllipoteichoic acid (n=24), linked, unsubstituted -> 24 AMP + 24 H2O + Palmitoyllipoteichoic acid (n=24), linked, D-alanine substituted + 24 Diphosphate  (cytosol)
   Genes: HMPREF9957_RS11525
   MetaNetX MNXR28773

43. Anteisopentadecanoyl-lipoteichoic acid synthesis n=24 unlinked D-alanine substituted
   Anteisopentadecanoyllipoteichoic acid (n=24), linked, unsubstituted + 24 D-alanine + 24 ATP -> Anteisopentadecanoyllipoteichoic acid (n=24), linked, D-alanine substituted + 24 AMP + 24 H2O + 24 Diphosphate  (cytosol)
   Genes: HMPREF9957_RS11525
   MetaNetX MNXR80543

44. Isotetradecanoyl-lipoteichoic acid synthesis n=24 unlinked D-alanine substituted
   24 D-alanine + 24 ATP + Isotetradecanoyllipoteichoic acid (n=24), linked, unsubstituted -> 24 AMP + 24 H2O + Isotetradecanoyllipoteichoic acid (n=24), linked, D-alanine substituted + 24 Diphosphate  (cytosol)
   Genes: HMPREF9957_RS11525
   MetaNetX MNXR28778

45. Isopentadecanoyl-lipoteichoic acid synthesis n=24 unlinked D-alanine substituted
   24 D-alanine + 24 ATP + Isopentadecanoyllipoteichoic acid (n=24), linked, unsubstituted -> 24 AMP + 24 H2O + Isopentadecanoyllipoteichoic acid (n=24), linked, D-alanine substituted + 24 Diphosphate  (cytosol)
   Genes: HMPREF9957_RS11525
   MetaNetX MNXR28779

46. Isohexadecanoyl-lipoteichoic acid synthesis n=24 unlinked D-alanine substituted
   24 D-alanine + 24 ATP + Isohexadecanoyllipoteichoic acid (n=24), linked, unsubstituted -> 24 AMP + 24 H2O + Isohexadecanoyllipoteichoic acid (n=24), linked, D-alanine substituted + 24 Diphosphate  (cytosol)
   Genes: HMPREF9957_RS11525
   MetaNetX MNXR28781

47. UDP-N-acetylenolpyruvoylglucosamine reductase, EC 1.1.1.158
   H+ + NADPH + UDP-N-acetyl-3-O-(1-carboxyvinyl)-D-glucosamine -> NADP+ + UDP-N-acetylmuramate  (cytosol)
   Genes: WP_000847051.1 or WP_000116174.1 or HMPREF9957_RS02815
   MetaNetX MNXR55988

48. UDP-N-acetylmuramoyl-L-alanine synthetase, EC 6.3.2.8
   L-alanine + ATP + UDP-N-acetylmuramate -> ADP + H+ + phosphate + UDP-N-acetylmuramoyl-L-alanine  (cytosol)
   Genes: HMPREF9957_RS10010
   MetaNetX MNXR55986

49. UDP-N-acetylmuramoyl-L-alanyl-D-glutamate synthetase, EC 6.3.2.9
   ATP + D-Glutamate + UDP-N-acetylmuramoyl-L-alanine -> ADP + H+ + phosphate + UDP-N-acetylmuramoyl-L-alanyl-D-glutamate  (cytosol)
   Genes: WP_000863058.1 or HMPREF9957_RS10225
   MetaNetX MNXR5205

50. UDP-N-acetylmuramoyl-L-alanyl-D-glutamate:L-lysine ligase
   ATP + L-lysine + UDP-N-acetylmuramoyl-L-alanyl-D-glutamate <-> ADP + H+ + phosphate + UDP-N-acetylmuramoyl-L-alanyl-alpha-D-glutamyl-L-lysine  (cytosol)
   Genes: HMPREF9957_RS11425 or WP_000642756.1

51. UDP-N-acetylmuramoyl-L-alanyl-D-glutamyl-meso-2,6-diaminopimelate synthetase, EC 6.3.2.13
   meso-2,6-Diaminoheptanedioate + ATP + UDP-N-acetylmuramoyl-L-alanyl-D-glutamate -> ADP + H+ + phosphate + UDP-N-acetylmuramoyl-L-alanyl-D-gamma-glutamyl-meso-2,6-diaminopimelate  (cytosol)
   Genes: WP_000590282.1 or WP_000892240.1
   MetaNetX MNXR5186

52. UDP-N-acetylmuramoyl-L-alanyl-D-glutamyl-meso-2,6-diaminopimeloyl-D-alanyl-D-alanine synthetase, EC 6.3.2.15
   D-Alanyl-D-alanine + ATP + UDP-N-acetylmuramoyl-L-alanyl-D-gamma-glutamyl-meso-2,6-diaminopimelate -> ADP + H+ + phosphate + UDP-N-acetylmuramoyl-L-alanyl-D-glutamyl-meso-2,6-diaminopimeloyl-D-alanyl-D-alanine  (cytosol)
   MetaNetX MNXR5251

53. Undecaprenyl diphosphate synthase, EC 2.5.1.31
   Farnesyl diphosphate + 8 Isopentenyl diphosphate -> 8 Diphosphate + Undecaprenyl diphosphate  (cytosol)
   Genes: HMPREF9957_RS04415
   MetaNetX MNXR55990

54. URFGTT, EC 2.1.1.-
   2-Octaprenyl-6-methoxy-1,4-benzoquinone + S-Adenosyl-L-methionine -> 2-Octaprenyl-3-methyl-6-methoxy-1,4-benzoquinone + S-Adenosyl-L-homocysteine + H+  (cytosol)
   Genes: 1008453.3.1330_13.peg
   MetaNetX MNXR56039

Genes: HMPREF9957_RS11525, dltC, HMPREF9957_RS11530, HMPREF9957_RS11540, HMPREF9957_RS11535, HMPREF9957_RS11425, WP_000642756.1, HMPREF9957_RS08755, WP_000470842.1, WP_000610736.1, HMPREF9957_RS06825, HMPREF9957_RS03465, HMPREF9957_RS03620, HMPREF9957_RS0102550, HMPREF9957_RS03450, 1008453.3.1540_5_4.peg, HMPREF9957_RS06215, WP_004242180.1, HMPREF9957_RS03500, HMPREF9957_RS05015, HMPREF9957_RS11445, HMPREF9957_RS08120, HMPREF9957_RS08800, 1008453.3.1349_3.peg, WP_000590282.1, WP_000892240.1, HMPREF9957_RS10230, WP_000724822.1, WP_000863058.1, HMPREF9957_RS10225, HMPREF9957_RS10010, WP_000847051.1, WP_000116174.1, HMPREF9957_RS02815, HMPREF9957_RS04655, WP_000280767.1, HMPREF9957_RS04415, 1008453.3.1330_13.peg

Subsystem: Cell wall biosynthesis